ModelinRefCondition_dad_5 (SystemsBioinformatics/cbmpy): Threonine and Lysine Metabolism
Organism: an organism or community that the file does not name
10 reactions.
The model file names no subsystems; reactions are grouped by the subsystem or pathway that their identifiers have in BiGG, VMH, KEGG or MetaCyc, so a group may be only a fragment of its pathway.

- ATP + L-Homoserine -> ADP + H+ + O-Phospho-L-homoserine in the cytosol. homoserine kinase (EC 2.7.1.39), no gene assigned.
- H2O + O-Phospho-L-homoserine -> Phosphate + L-Threonine in the cytosol. threonine synthase (EC 4.2.3.1), no gene assigned.
- H2O + N-Succinyl-LL-2,6-diaminoheptanedioate -> LL-2,6-Diaminoheptanedioate + Succinate in the cytosol. succinyl-diaminopimelate desuccinylase (EC 3.5.1.18), no gene assigned.
- LL-2,6-Diaminoheptanedioate <-> meso-2,6-Diaminoheptanedioate in the cytosol. diaminopimelate epimerase (EC 5.1.1.7), no gene assigned.
- H+ + meso-2,6-Diaminoheptanedioate -> CO2 + L-Lysine in the cytosol. diaminopimelate decarboxylase (EC 4.1.1.20), no gene assigned.
- H+ + L-Lysine -> CO2 + 1,5-Diaminopentane in the cytosol. lysine decarboxylase (EC 4.1.1.18), no gene assigned.
- 2-Oxoglutarate + N-Succinyl-LL-2,6-diaminoheptanedioate <-> L-Glutamate + N-Succinyl-2-L-amino-6-oxoheptanedioate in the cytosol. succinyldiaminopimelate transaminase (EC 2.6.1.17), no gene assigned.
- Pyruvate + L-Aspartate 4-semialdehyde -> H+ + 2 H2O + 2,3-Dihydrodipicolinate in the cytosol. dihydrodipicolinate synthase, no gene assigned.
- H+ + NADPH + 2,3-Dihydrodipicolinate -> NADP+ + 2,3,4,5-Tetrahydrodipicolinate in the cytosol. dihydrodipicolinate reductase (NADPH) (EC 1.3.1.26), no gene assigned.
- H2O + 2,3,4,5-Tetrahydrodipicolinate + Succinyl-CoA -> CoA + N-Succinyl-2-L-amino-6-oxoheptanedioate in the cytosol. tetrahydrodipicolinate succinylase (EC 2.3.1.117), no gene assigned.